Organism: Homo sapiens
Category: Metabolite Pathway / Metabolic

Summary
A triglyceride (TG, triacylglycerol, TAG, or triacylglyceride) is an ester derived from glycerol and three fatty acids. Triglycerides are the main constituents of body fat in humans and other animals, as well as vegetable fat. They are also present in the blood to enable the bidirectional transference of adipose fat and blood glucose from the liver, and are a major component of human skin oils. (Wikipedia) De novo biosynthesis of triglycerides is also known as the phosphatidic acid pathway, and it is mainly associated with the liver and adipose tissue. All membrane-localized enzymes are coloured dark green in the image. First, dihydroxyacetone phosphate (or glycerone phosphate) from glycolysis is used by the cytosolic enzyme glycerol-3-phosphate dehydrogenase [NAD(+)] to synthesize sn-glycerol 3-phosphate. Second, the mitochondrial outer membrane enzyme glycerol-3-phosphate acyltransferase esterifies an acyl-group to the sn-1 position of sn-glycerol 3-phosphate to form 1-acyl-sn-glycerol 3-phosphate (lysophosphatidic acid or LPA). The next three steps are localized to the endoplasmic reticulum membrane. The enzyme 1-acyl-sn-glycerol-3-phosphate acyltransferase converts LPA into phosphatidic acid (1,2-diacyl-sn-glycerol 3-phosphate) by esterifying an acyl-group to the sn-2 position of the glycerol backbone. Next, magnesium-dependent phosphatidate phosphatase catalyzes the conversion of phosphatidic acid into diacylglycerol. Last, the enzyme diacylglycerol O-acyltransferase synthesizes triacylglycerol from diacylglycerol and a fatty acyl-CoA.

Steps
1. NADH + Dihydroxyacetone phosphate + Hydrogen Ion => NAD + Glycerol 3-phosphate; catalyst: Glycerol-3-phosphate dehydrogenase [NAD(+)], cytoplasmic (GPD1)
2. Palmityl-CoA + Glycerol 3-phosphate => Coenzyme A + LPA(16:0/0:0); catalyst: Glycerol-3-phosphate acyltransferase 1, mitochondrial (GPAM)
3. Tetracosanoyl-CoA + LPA(16:0/0:0) => Coenzyme A + PA(16:0/24:0); catalyst: 1-acyl-sn-glycerol-3-phosphate acyltransferase alpha (AGPAT1)
4. Water + PA(16:0/24:0) => DG(16:0/24:0/0:0) + Phosphate; catalyst: Phosphatidate phosphatase LPIN1 (LPIN1)
5. Docosanoyl-CoA + DG(16:0/24:0/0:0) => Coenzyme A + TG(16:0/24:0/22:0); catalyst: Diacylglycerol O-acyltransferase 1 (DGAT1)

Linked pathways
Glycolysis via Dihydroxyacetone phosphate

Proteins
Glycerol-3-phosphate acyltransferase 1, mitochondrial (GPAM, Q9HCL2); Glycerol-3-phosphate dehydrogenase [NAD(+)], cytoplasmic (GPD1, P21695); 1-acyl-sn-glycerol-3-phosphate acyltransferase alpha (AGPAT1, Q99943); Diacylglycerol O-acyltransferase 1 (DGAT1, O75907); Phosphatidate phosphatase LPIN1 (LPIN1, Q14693)

Metabolites
Coenzyme A; DG(16:0/24:0/0:0); Dihydroxyacetone phosphate; Docosanoyl-CoA; Glycerol 3-phosphate; Hydrogen Ion; LPA(16:0/0:0); NAD; NADH; PA(16:0/24:0); Palmityl-CoA; Phosphate; TG(16:0/24:0/22:0); Tetracosanoyl-CoA; Water

References
PMID 18238778, PMID 21873652, PMID 16214399, PMID 8944226, PMID 24549054, PMID 7772607, PMID 14702039, PMID 17974005

Pathway: De Novo Triacylglycerol Biosynthesis TG(16:0/24:0/22:0) (SMP0017742, PW018617)